Results_151006_Anaerobic_0.25_iMM904_NADcorrected_1127_FTHFLm_Rintala_Anaerobic (tlawrence3/Tasmanian-Devil): Exchange and demand reactions
Organism: Saccharomyces cerevisiae S288C
13 reactions.

Boundary reactions, extracellular space, leaves the system: 2 methyl 1 butanol; R R 2 3 Butanediol; CO2; L_Cysteine; Ethanol; isobutyl_alcohol; Succinate.
Boundary reactions, extracellular space, both ways: D_Glucose; H2O; H; Ammonium; O2; Sulfate.